Nucleotide interconversion in Bifidobacterium breve HPH0326
Subsystem of AGORA 1.03 Bifidobacterium breve HPH0326, a genome-scale metabolic model of Bifidobacterium breve HPH0326. It holds 53 reactions and 21 genes.

reaction | equation | compartment | EC | gene rule | PMID
ADK1: Adenylate Kinase | AMP + ATP <=> 2 ADP | cytosol | 2.7.4.3 | 6666666.58908.peg.1110 | -
ADK3: Adentylate Kinase (GTP) | AMP + GTP <=> ADP + GDP | cytosol | 2.7.4.10, 2.7.4.4 | 6666666.58908.peg.1110 | -
ADNCYC: Adenylate Cyclase | ATP => 3,5-cyclic AMP(1-) + Diphosphate | cytosol | 4.6.1.1 | 6666666.58908.peg.156 | -
ADPRDP: ADPribose Diphosphatase | ADPribose + H2O => AMP + 2 H+ + alpha-D-Ribose 5-phosphate | cytosol | 3.6.1.13 | 6666666.58908.peg.2025 | -
ADSS: Adenylosuccinate Synthase | L-aspartate(1-) + GTP + IMP => N6-(1,2-Dicarboxyethyl)-AMP + GDP + 2 H+ + phosphate | cytosol | 6.3.4.4 | 6666666.58908.peg.179 | -
BPNT: 3, 5-Bisphosphate Nucleotidase | H2O + adenosine 3,5-bismonophosphate(4-) => AMP + phosphate | cytosol | 3.1.3.7, 3.1.3.97 | - | -
DGK1: Deoxyguanylate Kinase (dGMP:ATP) | ATP + dGMP <=> ADP + dGDP | cytosol | 2.7.4.12, 2.7.4.13, 2.7.4.8 | 6666666.58908.peg.745 | -
ADK9: adenylate kinase (dGTP) | AMP + dGTP <=> ADP + dGDP | cytosol | - | 6666666.58908.peg.1110 | -
NDPK5: Nucleoside-Diphosphate Kinase (ATP:dGDP) | ATP + dGDP <=> ADP + dGTP | cytosol | 2.7.4.6 | - | -
NTPTP1: Nucleoside triphosphate tripolyhydrolase | dGTP + H2O => Deoxyguanosine + triphosphate(5-) | cytosol | 3.1.5.1 | 6666666.58908.peg.629 | -
ADK2: adenylate kinase (Inorganic triphosphate) | AMP + triphosphate(5-) <=> ADP + Diphosphate | cytosol | 2.7.4.3 | 6666666.58908.peg.1110 | -
IMPD: IMP Dehydrogenase | H2O + IMP + NAD+ => H+ + NADH + Xanthosine 5-phosphate | cytosol | 1.1.1.205 | 6666666.58908.peg.1650 or 6666666.58908.peg.962 | -
GMPS2: GMP Synthase | ATP + L-glutamine + H2O + Xanthosine 5-phosphate => AMP + L-glutamate(1-) + GMP + 2 H+ + Diphosphate | cytosol | 6.3.5.2 | 6666666.58908.peg.2050 | -
GK1: Guanylate Kinase (GMP:ATP) | ATP + GMP <=> ADP + GDP | cytosol | 2.7.4.8 | 6666666.58908.peg.745 | -
GK2: guanylate kinase (GMPdATP) | dATP + GMP <=> dADP + GDP | cytosol | 2.7.4.8 | 6666666.58908.peg.745 | -
ADK7: adenylate kinase (dATP) | AMP + dATP <=> ADP + dADP | cytosol | - | 6666666.58908.peg.1110 | -
NDPK8: Nucleoside-Diphosphate Kinase (ATP:dADP) | ATP + dADP <=> ADP + dATP | cytosol | 2.7.4.6 | - | -
r0345: ATP:AMP Phosphotransferase Ec:2.7.4.11 | ATP + dAMP(2-) <=> ADP + dADP | cytosol | - | 6666666.58908.peg.1110 | -
NTD9: 5-Nucleotidase (GMP) | GMP + H2O => Guanosine + phosphate | cytosol | 3.1.3.5 | 6666666.58908.peg.840 | -
GNNUC: Guanosine ribohydrolase | Guanosine + H2O => Guanine + D-ribose | cytosol | 3.2.2.1, 3.2.2.8 | 6666666.58908.peg.912 or 6666666.58908.peg.464 | -
NTD10: 5-Nucleotidase (XMP) | H2O + Xanthosine 5-phosphate => phosphate + xanthosine | cytosol | 3.1.3.5 | 6666666.58908.peg.840 | -
XTSNH: Xanthosine hydrolase | H2O + xanthosine => D-ribose + Xanthine | cytosol | 3.2.2.1 | 6666666.58908.peg.912 or 6666666.58908.peg.464 | -
INSH: Inosine hydrolase | H2O + Inosine => Hypoxanthine + D-ribose | cytosol | 3.2.2.1, 3.2.2.2, 3.2.2.8 | 6666666.58908.peg.912 or 6666666.58908.peg.464 | -
NDPK1: Nucleoside-Diphosphate Kinase (ATP:GDP) | ATP + GDP <=> ADP + GTP | cytosol | 2.7.4.6 | - | -
NDPK2: Nucleoside-Diphosphate Kinase (ATP:UDP) | ATP + UDP <=> ADP + UTP | cytosol | 2.7.4.6 | - | -
CTPS1: CTP Synthase (NH3) | ATP + Ammonium + UTP => ADP + CTP + 2 H+ + phosphate | cytosol | 6.3.4.2 | 6666666.58908.peg.1910 | -
ADK5: adenylate kinase (CTP) | AMP + CTP <=> ADP + CDP | cytosol | - | 6666666.58908.peg.1110 | -
NDPK3: Nucleoside-Diphosphate Kinase (ATP:CDP) | ATP + CDP <=> ADP + CTP | cytosol | 2.7.4.6 | - | -
DCTPD2: dCTP deaminase | CTP + H2O + H+ => Ammonium + UTP | cytosol | 3.5.4.13 | 6666666.58908.peg.15 | -
RNTR4: ribonucleoside-triphosphate reductase (UTP) | Reduced thioredoxin + UTP => dUTP + H2O + Oxidized thioredoxin | cytosol | 1.17.4.2 | 6666666.58908.peg.932 | -
ADK11: adenylate kinase (dUTP) | AMP + dUTP <=> ADP + dUDP | cytosol | - | 6666666.58908.peg.1110 | -
NDPK6: Nucleoside-Diphosphate Kinase (ATP:dUDP) | ATP + dUDP <=> ADP + dUTP | cytosol | 2.7.4.6 | - | -
URIDK3: ATP:dUMP Phosphotransferase | ATP + dUMP <=> ADP + dUDP | cytosol | - | 6666666.58908.peg.1656 | -
UTPATPT: Uridine triphosphate:AMP phosphotransferase | AMP + UTP <=> ADP + UDP | cytosol | - | 6666666.58908.peg.1110 | -
RNTR3: ribonucleoside-triphosphate reductase (CTP) | CTP + Reduced thioredoxin => dCTP + H2O + Oxidized thioredoxin | cytosol | 1.17.4.2 | 6666666.58908.peg.932 | -
ADK8: adenylate kinase (dCTP) | AMP + dCTP <=> ADP + dCDP | cytosol | - | 6666666.58908.peg.1110 | -
NDPK7: Nucleoside-Diphosphate Kinase (ATP:dCDP) | ATP + dCDP <=> ADP + dCTP | cytosol | 2.7.4.6 | - | -
DCTPD: dCTP deaminase | dCTP + H2O + H+ => dUTP + Ammonium | cytosol | 3.5.4.13 | 6666666.58908.peg.15 | -
RNDR3: Ribonucleoside-Diphosphate Reductase (CDP) | CDP + Reduced thioredoxin => dCDP + H2O + Oxidized thioredoxin | cytosol | 1.17.4.1 | 6666666.58908.peg.44 and 6666666.58908.peg.45 and 6666666.58908.peg.43 | -
NDPK9: Nucleoside-Diphosphate Kinase (ATP:IDP) | ATP + IDP(3-) <=> ADP + ITP(3-) | cytosol | 2.7.4.6 | - | -
NTD6: 5-Nucleotidase (dAMP) | dAMP(2-) + H2O => 2-deoxyadenosine + phosphate | cytosol | 3.1.3.5, 3.1.3.89 | 6666666.58908.peg.840 | -
NTD7: 5-Nucleotidase (AMP) | AMP + H2O => Adenosine + phosphate | cytosol | 3.1.3.5 | 6666666.58908.peg.840 | -
NTD8: 5-Nucleotidase (dGMP) | dGMP + H2O => Deoxyguanosine + phosphate | cytosol | 3.1.3.5, 3.1.3.89 | 6666666.58908.peg.840 | -
RNDR1: Ribonucleoside-Diphosphate Reductase (ADP) | ADP + Reduced thioredoxin => dADP + H2O + Oxidized thioredoxin | cytosol | 1.17.4.1 | 6666666.58908.peg.44 and 6666666.58908.peg.45 and 6666666.58908.peg.43 | -
RNDR2: Ribonucleoside-Diphosphate Reductase (GDP) | GDP + Reduced thioredoxin => dGDP + H2O + Oxidized thioredoxin | cytosol | 1.17.4.1 | 6666666.58908.peg.44 and 6666666.58908.peg.45 and 6666666.58908.peg.43 | -
RNDR4: Ribonucleoside-Diphosphate Reductase (UDP) | Reduced thioredoxin + UDP => dUDP + H2O + Oxidized thioredoxin | cytosol | 1.17.4.1 | 6666666.58908.peg.44 and 6666666.58908.peg.45 and 6666666.58908.peg.43 | -
RNTR1: ribonucleoside-triphosphate reductase (ATP) | ATP + Reduced thioredoxin => dATP + H2O + Oxidized thioredoxin | cytosol | 1.17.4.2 | 6666666.58908.peg.932 | -
RNTR2: ribonucleoside-triphosphate reductase (GTP) | GTP + Reduced thioredoxin => dGTP + H2O + Oxidized thioredoxin | cytosol | 1.17.4.2 | 6666666.58908.peg.932 | -
TMDS: Thymidylate Synthase | dUMP + 5,10-Methylenetetrahydrofolate => 7,8-Dihydrofolate + dTMP | cytosol | 2.1.1.45 | 6666666.58908.peg.1050 | -
DTMPK: DTMP Kinase | ATP + dTMP => ADP + dTDP | cytosol | 2.7.4.12, 2.7.4.13, 2.7.4.9 | 6666666.58908.peg.256 | -
ADK10: adenylate kinase (dTTP) | AMP + dTTP <=> ADP + dTDP | cytosol | - | 6666666.58908.peg.1110 | -
NDPK4: Nucleoside-Diphosphate Kinase (ATP:dTDP) | ATP + dTDP <=> ADP + dTTP | cytosol | 2.7.4.6 | - | -
UMPK: UMP Kinase | ATP + UMP <=> ADP + UDP | cytosol | 2.7.4.14, 2.7.4.22, 2.7.4.4 | 6666666.58908.peg.1656 | -